A KEGG organism pathway
Organism: Bartonella quintana RM-11 (Prokaryotes > Bacteria > Alphaproteobacteria > Bartonella) (part 1 of 4)
Projected from a reference pathway through KEGG orthologs, so not all of it need apply to this organism.

Reaction sequence 1
Step 1: Acetyl-[acyl-carrier protein] + Malonyl-[acyl-carrier protein] <=> Acetoacetyl-[acp]. Acetyl-[acyl-carrier protein] + Malonyl-[acyl-carrier protein] <=> Acetoacetyl-[acp] + CO2 + Acyl-carrier protein (R04355, EC 2.3.1.179, 2.3.1.41). Catalysed by 3-oxoacyl-[acyl-carrier-protein] synthase I: RM11_0114; 3-oxoacyl-[acyl-carrier-protein] synthase II: RM11_0439, RM11_0508, RM11_0509.
Step 2: Acetoacetyl-[acp] <=> (3R)-3-Hydroxybutanoyl-[acyl-carrier protein]. (3R)-3-Hydroxybutanoyl-[acyl-carrier protein] + NADP+ <=> Acetoacetyl-[acp] + NADPH + H+ (R04533, EC 1.1.1.100). Catalysed by 3-oxoacyl-[acyl-carrier protein] reductase: RM11_0437.
Step 3: (3R)-3-Hydroxybutanoyl-[acyl-carrier protein] <=> But-2-enoyl-[acyl-carrier protein]. (3R)-3-Hydroxybutanoyl-[acyl-carrier protein] <=> But-2-enoyl-[acyl-carrier protein] + H2O (R04428, EC 4.2.1.59). Catalysed by 3-hydroxyacyl-[acyl-carrier protein] dehydratase / trans-2-decenoyl-[acyl-carrier protein] isomerase: RM11_0115; 3-hydroxyacyl-[acyl-carrier-protein] dehydratase: RM11_0656.
Step 4: But-2-enoyl-[acyl-carrier protein] <=> Butyryl-[acp]. Butyryl-[acp] + NAD+ <=> But-2-enoyl-[acyl-carrier protein] + NADH + H+ (R04429, EC 1.3.1.9). Catalysed by enoyl-[acyl-carrier protein] reductase I: RM11_0113, RM11_0336. Alternatively: Butyryl-[acp] + NADP+ <=> But-2-enoyl-[acyl-carrier protein] + NADPH + H+ (R04430, EC 1.3.1.10). Catalysed by enoyl-[acyl-carrier protein] reductase I: RM11_0113, RM11_0336.
Step 5: Butyryl-[acp] + Malonyl-[acyl-carrier protein] <=> 3-Oxohexanoyl-[acp]. Butyryl-[acp] + Malonyl-[acyl-carrier protein] <=> 3-Oxohexanoyl-[acp] + CO2 + Acyl-carrier protein (R04952, EC 2.3.1.179, 2.3.1.41). Catalysed by 3-oxoacyl-[acyl-carrier-protein] synthase I: RM11_0114; 3-oxoacyl-[acyl-carrier-protein] synthase II: RM11_0439, RM11_0508, RM11_0509.
Step 6: 3-Oxohexanoyl-[acp] <=> (3R)-3-Hydroxyhexanoyl-[acyl-carrier protein]. (3R)-3-Hydroxyhexanoyl-[acyl-carrier protein] + NADP+ <=> 3-Oxohexanoyl-[acp] + NADPH + H+ (R04953, EC 1.1.1.100). Catalysed by 3-oxoacyl-[acyl-carrier protein] reductase: RM11_0437.
Step 7: (3R)-3-Hydroxyhexanoyl-[acyl-carrier protein] <=> trans-Hex-2-enoyl-[acp]. (3R)-3-Hydroxyhexanoyl-[acyl-carrier protein] <=> trans-Hex-2-enoyl-[acp] + H2O (R04954, EC 4.2.1.59). Catalysed by 3-hydroxyacyl-[acyl-carrier protein] dehydratase / trans-2-decenoyl-[acyl-carrier protein] isomerase: RM11_0115; 3-hydroxyacyl-[acyl-carrier-protein] dehydratase: RM11_0656.
Step 8: trans-Hex-2-enoyl-[acp] <=> Hexanoyl-[acp]. Hexanoyl-[acp] + NAD+ <=> trans-Hex-2-enoyl-[acp] + NADH + H+ (R04955, EC 1.3.1.9). Catalysed by enoyl-[acyl-carrier protein] reductase I: RM11_0113, RM11_0336. Alternatively: Hexanoyl-[acp] + NADP+ <=> trans-Hex-2-enoyl-[acp] + NADPH + H+ (R04956, EC 1.3.1.10). Catalysed by enoyl-[acyl-carrier protein] reductase I: RM11_0113, RM11_0336.
Step 9: Hexanoyl-[acp] + Malonyl-[acyl-carrier protein] <=> 3-Oxooctanoyl-[acp]. Hexanoyl-[acp] + Malonyl-[acyl-carrier protein] <=> 3-Oxooctanoyl-[acp] + CO2 + Acyl-carrier protein (R04957, EC 2.3.1.179, 2.3.1.41). Catalysed by 3-oxoacyl-[acyl-carrier-protein] synthase I: RM11_0114; 3-oxoacyl-[acyl-carrier-protein] synthase II: RM11_0439, RM11_0508, RM11_0509.
Step 10: 3-Oxooctanoyl-[acp] <=> (3R)-3-Hydroxyoctanoyl-[acyl-carrier protein]. (3R)-3-Hydroxyoctanoyl-[acyl-carrier protein] + NADP+ <=> 3-Oxooctanoyl-[acp] + NADPH + H+ (R04536, EC 1.1.1.100). Catalysed by 3-oxoacyl-[acyl-carrier protein] reductase: RM11_0437.
Step 11: (3R)-3-Hydroxyoctanoyl-[acyl-carrier protein] <=> trans-Oct-2-enoyl-[acp]. (3R)-3-Hydroxyoctanoyl-[acyl-carrier protein] <=> trans-Oct-2-enoyl-[acp] + H2O (R04537, EC 4.2.1.59). Catalysed by 3-hydroxyacyl-[acyl-carrier protein] dehydratase / trans-2-decenoyl-[acyl-carrier protein] isomerase: RM11_0115; 3-hydroxyacyl-[acyl-carrier-protein] dehydratase: RM11_0656.
Step 12: trans-Oct-2-enoyl-[acp] <=> Octanoyl-[acp]. Octanoyl-[acp] + NAD+ <=> trans-Oct-2-enoyl-[acp] + NADH + H+ (R04958, EC 1.3.1.9). Catalysed by enoyl-[acyl-carrier protein] reductase I: RM11_0113, RM11_0336. Alternatively: Octanoyl-[acp] + NADP+ <=> trans-Oct-2-enoyl-[acp] + NADPH + H+ (R04959, EC 1.3.1.10). Catalysed by enoyl-[acyl-carrier protein] reductase I: RM11_0113, RM11_0336.
Step 13: Octanoyl-[acp] + Malonyl-[acyl-carrier protein] <=> 3-Oxodecanoyl-[acp]. Octanoyl-[acp] + Malonyl-[acyl-carrier protein] <=> 3-Oxodecanoyl-[acp] + CO2 + Acyl-carrier protein (R04960, EC 2.3.1.179, 2.3.1.41). Catalysed by 3-oxoacyl-[acyl-carrier-protein] synthase I: RM11_0114; 3-oxoacyl-[acyl-carrier-protein] synthase II: RM11_0439, RM11_0508, RM11_0509.
Step 14: 3-Oxodecanoyl-[acp] <=> (3R)-3-Hydroxydecanoyl-[acyl-carrier protein]. (3R)-3-Hydroxydecanoyl-[acyl-carrier protein] + NADP+ <=> 3-Oxodecanoyl-[acp] + NADPH (R04534, EC 1.1.1.100). Catalysed by 3-oxoacyl-[acyl-carrier protein] reductase: RM11_0437.
Step 15: (3R)-3-Hydroxydecanoyl-[acyl-carrier protein] <=> trans-Dec-2-enoyl-[acp]. (3R)-3-Hydroxydecanoyl-[acyl-carrier protein] <=> trans-Dec-2-enoyl-[acp] + H2O (R04535, EC 4.2.1.59). Catalysed by 3-hydroxyacyl-[acyl-carrier protein] dehydratase / trans-2-decenoyl-[acyl-carrier protein] isomerase: RM11_0115; 3-hydroxyacyl-[acyl-carrier-protein] dehydratase: RM11_0656.
Step 16: trans-Dec-2-enoyl-[acp] <=> Decanoyl-[acp]. Decanoyl-[acp] + NAD+ <=> trans-Dec-2-enoyl-[acp] + NADH + H+ (R04961, EC 1.3.1.9). Catalysed by enoyl-[acyl-carrier protein] reductase I: RM11_0113, RM11_0336. Alternatively: Decanoyl-[acp] + NADP+ <=> trans-Dec-2-enoyl-[acp] + NADPH + H+ (R04962, EC 1.3.1.10). Catalysed by enoyl-[acyl-carrier protein] reductase I: RM11_0113, RM11_0336.
Step 17: Decanoyl-[acp] + Malonyl-[acyl-carrier protein] <=> 3-Oxododecanoyl-[acp]. Decanoyl-[acp] + Malonyl-[acyl-carrier protein] <=> 3-Oxododecanoyl-[acp] + CO2 + Acyl-carrier protein (R04963, EC 2.3.1.179, 2.3.1.41). Catalysed by 3-oxoacyl-[acyl-carrier-protein] synthase I: RM11_0114; 3-oxoacyl-[acyl-carrier-protein] synthase II: RM11_0439, RM11_0508, RM11_0509.
Step 18: 3-Oxododecanoyl-[acp] <=> (3R)-3-Hydroxydodecanoyl-[acyl-carrier protein]. (3R)-3-Hydroxydodecanoyl-[acyl-carrier protein] + NADP+ <=> 3-Oxododecanoyl-[acp] + NADPH + H+ (R04964, EC 1.1.1.100). Catalysed by 3-oxoacyl-[acyl-carrier protein] reductase: RM11_0437.
Step 19: (3R)-3-Hydroxydodecanoyl-[acyl-carrier protein] <=> trans-Dodec-2-enoyl-[acp]. (3R)-3-Hydroxydodecanoyl-[acyl-carrier protein] <=> trans-Dodec-2-enoyl-[acp] + H2O (R04965, EC 4.2.1.59). Catalysed by 3-hydroxyacyl-[acyl-carrier protein] dehydratase / trans-2-decenoyl-[acyl-carrier protein] isomerase: RM11_0115; 3-hydroxyacyl-[acyl-carrier-protein] dehydratase: RM11_0656.
Step 20: trans-Dodec-2-enoyl-[acp] <=> Dodecanoyl-[acyl-carrier protein]. Dodecanoyl-[acyl-carrier protein] + NAD+ <=> trans-Dodec-2-enoyl-[acp] + NADH + H+ (R04724, EC 1.3.1.9). Catalysed by enoyl-[acyl-carrier protein] reductase I: RM11_0113, RM11_0336. Alternatively: Dodecanoyl-[acyl-carrier protein] + NADP+ <=> trans-Dodec-2-enoyl-[acp] + NADPH + H+ (R04725, EC 1.3.1.10). Catalysed by enoyl-[acyl-carrier protein] reductase I: RM11_0113, RM11_0336.
Step 21: Dodecanoyl-[acyl-carrier protein] + Malonyl-[acyl-carrier protein] <=> 3-Oxotetradecanoyl-[acp]. Dodecanoyl-[acyl-carrier protein] + Malonyl-[acyl-carrier protein] <=> 3-Oxotetradecanoyl-[acp] + CO2 + Acyl-carrier protein (R04726, EC 2.3.1.179, 2.3.1.41). Catalysed by 3-oxoacyl-[acyl-carrier-protein] synthase I: RM11_0114; 3-oxoacyl-[acyl-carrier-protein] synthase II: RM11_0439, RM11_0508, RM11_0509.
Step 22: 3-Oxotetradecanoyl-[acp] <=> (3R)-3-Hydroxytetradecanoyl-[acyl-carrier protein]. (3R)-3-Hydroxytetradecanoyl-[acyl-carrier protein] + NADP+ <=> 3-Oxotetradecanoyl-[acp] + NADPH + H+ (R04566, EC 1.1.1.100). Catalysed by 3-oxoacyl-[acyl-carrier protein] reductase: RM11_0437.
Step 23: (3R)-3-Hydroxytetradecanoyl-[acyl-carrier protein] <=> trans-Tetradec-2-enoyl-[acp]. (3R)-3-Hydroxytetradecanoyl-[acyl-carrier protein] <=> trans-Tetradec-2-enoyl-[acp] + H2O (R04568, EC 4.2.1.59). Catalysed by 3-hydroxyacyl-[acyl-carrier protein] dehydratase / trans-2-decenoyl-[acyl-carrier protein] isomerase: RM11_0115; 3-hydroxyacyl-[acyl-carrier-protein] dehydratase: RM11_0656.
Step 24: trans-Tetradec-2-enoyl-[acp] <=> Tetradecanoyl-[acp]. Tetradecanoyl-[acp] + NAD+ <=> trans-Tetradec-2-enoyl-[acp] + NADH + H+ (R04966, EC 1.3.1.9). Catalysed by enoyl-[acyl-carrier protein] reductase I: RM11_0113, RM11_0336. Alternatively: Tetradecanoyl-[acp] + NADP+ <=> trans-Tetradec-2-enoyl-[acp] + NADPH + H+ (R04967, EC 1.3.1.10). Catalysed by enoyl-[acyl-carrier protein] reductase I: RM11_0113, RM11_0336.
Step 25: Tetradecanoyl-[acp] + Malonyl-[acyl-carrier protein] <=> 3-Oxohexadecanoyl-[acp]. Tetradecanoyl-[acp] + Malonyl-[acyl-carrier protein] <=> 3-Oxohexadecanoyl-[acp] + CO2 + Acyl-carrier protein (R04968, EC 2.3.1.179, 2.3.1.41). Catalysed by 3-oxoacyl-[acyl-carrier-protein] synthase I: RM11_0114; 3-oxoacyl-[acyl-carrier-protein] synthase II: RM11_0439, RM11_0508, RM11_0509.
Step 26: 3-Oxohexadecanoyl-[acp] <=> (3R)-3-Hydroxypalmitoyl-[acyl-carrier protein]. (3R)-3-Hydroxypalmitoyl-[acyl-carrier protein] + NADP+ <=> 3-Oxohexadecanoyl-[acp] + NADPH + H+ (R04543, EC 1.1.1.100). Catalysed by 3-oxoacyl-[acyl-carrier protein] reductase: RM11_0437.
Step 27: (3R)-3-Hydroxypalmitoyl-[acyl-carrier protein] <=> trans-Hexadec-2-enoyl-[acp]. (3R)-3-Hydroxypalmitoyl-[acyl-carrier protein] <=> trans-Hexadec-2-enoyl-[acp] + H2O (R04544, EC 4.2.1.59). Catalysed by 3-hydroxyacyl-[acyl-carrier protein] dehydratase / trans-2-decenoyl-[acyl-carrier protein] isomerase: RM11_0115; 3-hydroxyacyl-[acyl-carrier-protein] dehydratase: RM11_0656.
Step 28: trans-Hexadec-2-enoyl-[acp] <=> Hexadecanoyl-[acp]. Hexadecanoyl-[acp] + NAD+ <=> trans-Hexadec-2-enoyl-[acp] + NADH + H+ (R04969, EC 1.3.1.9). Catalysed by enoyl-[acyl-carrier protein] reductase I: RM11_0113, RM11_0336. Alternatively: Hexadecanoyl-[acp] + NADP+ <=> trans-Hexadec-2-enoyl-[acp] + NADPH + H+ (R04970, EC 1.3.1.10). Catalysed by enoyl-[acyl-carrier protein] reductase I: RM11_0113, RM11_0336.

Reaction sequence 2
Step 1: Acetyl-CoA + Oxaloacetate <=> Citrate. Citrate + CoA <=> Acetyl-CoA + H2O + Oxaloacetate (R00351, EC 2.3.3.1). Catalysed by citrate synthase: RM11_0648.
Step 2: Citrate <=> Isocitrate. Citrate <=> cis-Aconitate + H2O (R01325, EC 4.2.1.3). Catalysed by aconitate hydratase: RM11_0102. Then: Isocitrate <=> cis-Aconitate + H2O (R01900, EC 4.2.1.3). Catalysed by aconitate hydratase: RM11_0102. Alternatively: Citrate <=> Isocitrate (R01324, EC 4.2.1.3). Catalysed by aconitate hydratase: RM11_0102.
Step 3: Isocitrate <=> 2-Oxoglutarate. Isocitrate + NADP+ <=> Oxalosuccinate + NADPH + H+ (R01899, EC 1.1.1.42). Catalysed by isocitrate dehydrogenase: RM11_0739. Then: Oxalosuccinate <=> 2-Oxoglutarate + CO2 (R00268, EC 1.1.1.42). Catalysed by isocitrate dehydrogenase: RM11_0739. Alternatively: Isocitrate + NADP+ <=> 2-Oxoglutarate + CO2 + NADPH + H+ (R00267, EC 1.1.1.42). Catalysed by isocitrate dehydrogenase: RM11_0739.
Step 4: 2-Oxoglutarate + Enzyme N6-(lipoyl)lysine => [Dihydrolipoyllysine-residue succinyltransferase] S-succinyldihydrolipoyllysine. 2-Oxoglutarate + Thiamin diphosphate <=> 3-Carboxy-1-hydroxypropyl-ThPP + CO2 (R00621, EC 1.2.4.2). Catalysed by 2-oxoglutarate dehydrogenase E1 component: RM11_1237. Then: 3-Carboxy-1-hydroxypropyl-ThPP + Enzyme N6-(lipoyl)lysine <=> [Dihydrolipoyllysine-residue succinyltransferase] S-succinyldihydrolipoyllysine + Thiamin diphosphate (R03316, EC 1.2.4.2). Catalysed by 2-oxoglutarate dehydrogenase E1 component: RM11_1237. Alternatively: 2-Oxoglutarate + Enzyme N6-(lipoyl)lysine <=> [Dihydrolipoyllysine-residue succinyltransferase] S-succinyldihydrolipoyllysine + CO2 (R01700, EC 1.2.4.2). Catalysed by 2-oxoglutarate dehydrogenase E1 component: RM11_1237.
Step 5: [Dihydrolipoyllysine-residue succinyltransferase] S-succinyldihydrolipoyllysine => Succinyl-CoA + Enzyme N6-(dihydrolipoyl)lysine. Succinyl-CoA + Enzyme N6-(dihydrolipoyl)lysine <=> CoA + [Dihydrolipoyllysine-residue succinyltransferase] S-succinyldihydrolipoyllysine (R02570, EC 2.3.1.61). Catalysed by 2-oxoglutarate dehydrogenase E2 component (dihydrolipoamide succinyltransferase): RM11_1236.
Step 6: Enzyme N6-(dihydrolipoyl)lysine <=> Enzyme N6-(lipoyl)lysine. Enzyme N6-(dihydrolipoyl)lysine + NAD+ <=> Enzyme N6-(lipoyl)lysine + NADH + H+ (R07618, EC 1.8.1.4). Catalysed by dihydrolipoyl dehydrogenase: RM11_0478, RM11_1235.
Step 7: Succinyl-CoA <=> Succinate. ATP + Succinate + CoA <=> ADP + Orthophosphate + Succinyl-CoA (R00405, EC 6.2.1.5). Catalysed by succinyl-CoA synthetase alpha subunit: RM11_1238; succinyl-CoA synthetase beta subunit: RM11_1239.
Step 8: Succinate <=> Fumarate. Quinone + Succinate <=> Hydroquinone + Fumarate (R02164, EC 1.3.5.1). Catalysed by succinate dehydrogenase flavoprotein subunit: RM11_1169; succinate dehydrogenase iron-sulfur subunit: RM11_1168; succinate dehydrogenase cytochrome b subunit: RM11_1171; succinate dehydrogenase membrane anchor subunit: RM11_1170.
Step 9: Fumarate <=> (S)-Malate. (S)-Malate <=> Fumarate + H2O (R01082, EC 4.2.1.2). Catalysed by fumarate hydratase, class II: RM11_0999.
Step 10: (S)-Malate <=> Oxaloacetate. (S)-Malate + NAD+ <=> Oxaloacetate + NADH + H+ (R00342, EC 1.1.1.37). Catalysed by malate dehydrogenase: RM11_1240.

Reaction sequence 3
Step 1: 5-Phospho-alpha-D-ribose 1-diphosphate + L-Glutamine <=> 5-Phosphoribosylamine. 5-Phosphoribosylamine + Diphosphate + L-Glutamate <=> L-Glutamine + 5-Phospho-alpha-D-ribose 1-diphosphate + H2O (R01072, EC 2.4.2.14). Catalysed by amidophosphoribosyltransferase: RM11_0426.
Step 2: 5-Phosphoribosylamine <=> 5'-Phosphoribosylglycinamide. ATP + 5-Phosphoribosylamine + Glycine <=> ADP + Orthophosphate + 5'-Phosphoribosylglycinamide (R04144, EC 6.3.4.13). Catalysed by phosphoribosylamine---glycine ligase: RM11_0332.
Step 3: 5'-Phosphoribosylglycinamide <=> 5'-Phosphoribosyl-N-formylglycinamide. 10-Formyltetrahydrofolate + 5'-Phosphoribosylglycinamide <=> Tetrahydrofolate + 5'-Phosphoribosyl-N-formylglycinamide (R04325, EC 2.1.2.2). Catalysed by phosphoribosylglycinamide formyltransferase 1: RM11_0700.
Step 4: 5'-Phosphoribosyl-N-formylglycinamide <=> 2-(Formamido)-N1-(5'-phosphoribosyl)acetamidine. ATP + 5'-Phosphoribosyl-N-formylglycinamide + L-Glutamine + H2O <=> ADP + Orthophosphate + 2-(Formamido)-N1-(5'-phosphoribosyl)acetamidine + L-Glutamate (R04463, EC 6.3.5.3). Catalysed by phosphoribosylformylglycinamidine synthase subunit PurS: RM11_0709; phosphoribosylformylglycinamidine synthase subunit PurQ / glutaminase: RM11_0710; phosphoribosylformylglycinamidine synthase subunit PurL: RM11_0711.
Step 5: 2-(Formamido)-N1-(5'-phosphoribosyl)acetamidine <=> Aminoimidazole ribotide. ATP + 2-(Formamido)-N1-(5'-phosphoribosyl)acetamidine <=> ADP + Orthophosphate + Aminoimidazole ribotide (R04208, EC 6.3.3.1). Catalysed by phosphoribosylformylglycinamidine cyclo-ligase: RM11_0699.
Step 6: Aminoimidazole ribotide <=> 5-Carboxyamino-1-(5-phospho-D-ribosyl)imidazole. ATP + Aminoimidazole ribotide + HCO3- <=> ADP + Orthophosphate + 5-Carboxyamino-1-(5-phospho-D-ribosyl)imidazole (R07404, EC 6.3.4.18). Catalysed by 5-(carboxyamino)imidazole ribonucleotide synthase: RM11_1045.
Step 7: 5-Carboxyamino-1-(5-phospho-D-ribosyl)imidazole <=> 1-(5-Phospho-D-ribosyl)-5-amino-4-imidazolecarboxylate (R07405, EC 5.4.99.18). Catalysed by 5-(carboxyamino)imidazole ribonucleotide mutase: RM11_1044.
Step 8: 1-(5-Phospho-D-ribosyl)-5-amino-4-imidazolecarboxylate <=> 1-(5'-Phosphoribosyl)-5-amino-4-(N-succinocarboxamide)-imidazole. ATP + 1-(5-Phospho-D-ribosyl)-5-amino-4-imidazolecarboxylate + L-Aspartate <=> ADP + Orthophosphate + 1-(5'-Phosphoribosyl)-5-amino-4-(N-succinocarboxamide)-imidazole (R04591, EC 6.3.2.6). Catalysed by phosphoribosylaminoimidazole-succinocarboxamide synthase: RM11_0708.
Step 9: 1-(5'-Phosphoribosyl)-5-amino-4-(N-succinocarboxamide)-imidazole <=> 1-(5'-Phosphoribosyl)-5-amino-4-imidazolecarboxamide. 1-(5'-Phosphoribosyl)-5-amino-4-(N-succinocarboxamide)-imidazole <=> Fumarate + 1-(5'-Phosphoribosyl)-5-amino-4-imidazolecarboxamide (R04559, EC 4.3.2.2). Catalysed by adenylosuccinate lyase: RM11_0706.
Step 10: 1-(5'-Phosphoribosyl)-5-amino-4-imidazolecarboxamide <=> 1-(5'-Phosphoribosyl)-5-formamido-4-imidazolecarboxamide. 10-Formyltetrahydrofolate + 1-(5'-Phosphoribosyl)-5-amino-4-imidazolecarboxamide <=> Tetrahydrofolate + 1-(5'-Phosphoribosyl)-5-formamido-4-imidazolecarboxamide (R04560, EC 2.1.2.3). Catalysed by phosphoribosylaminoimidazolecarboxamide formyltransferase / IMP cyclohydrolase: RM11_1183.
Step 11: 1-(5'-Phosphoribosyl)-5-formamido-4-imidazolecarboxamide <=> IMP. IMP + H2O <=> 1-(5'-Phosphoribosyl)-5-formamido-4-imidazolecarboxamide (R01127, EC 3.5.4.10). Catalysed by phosphoribosylaminoimidazolecarboxamide formyltransferase / IMP cyclohydrolase: RM11_1183.

Reaction sequence 4
Step 1: L-Aspartate <=> 4-Phospho-L-aspartate. ATP + L-Aspartate <=> ADP + 4-Phospho-L-aspartate (R00480, EC 2.7.2.4). Catalysed by aspartate kinase: RM11_0286.
Step 2: 4-Phospho-L-aspartate <=> L-Aspartate 4-semialdehyde. L-Aspartate 4-semialdehyde + Orthophosphate + NADP+ <=> 4-Phospho-L-aspartate + NADPH + H+ (R02291, EC 1.2.1.11). Catalysed by aspartate-semialdehyde dehydrogenase: RM11_0952.
Step 3: L-Aspartate 4-semialdehyde <=> (2S,4S)-4-Hydroxy-2,3,4,5-tetrahydrodipicolinate. L-Aspartate 4-semialdehyde + Pyruvate <=> (2S,4S)-4-Hydroxy-2,3,4,5-tetrahydrodipicolinate + H2O (R10147, EC 4.3.3.7). Catalysed by 4-hydroxy-tetrahydrodipicolinate synthase: RM11_0402.
Step 4: (2S,4S)-4-Hydroxy-2,3,4,5-tetrahydrodipicolinate <=> 2,3,4,5-Tetrahydrodipicolinate. 2,3,4,5-Tetrahydrodipicolinate + NAD+ + H2O <=> (2S,4S)-4-Hydroxy-2,3,4,5-tetrahydrodipicolinate + NADH + H+ (R04198, EC 1.17.1.8). Catalysed by 4-hydroxy-tetrahydrodipicolinate reductase: RM11_0923. Alternatively: 2,3,4,5-Tetrahydrodipicolinate + NADP+ + H2O <=> (2S,4S)-4-Hydroxy-2,3,4,5-tetrahydrodipicolinate + NADPH + H+ (R04199, EC 1.17.1.8). Catalysed by 4-hydroxy-tetrahydrodipicolinate reductase: RM11_0923.
Step 5: 2,3,4,5-Tetrahydrodipicolinate <=> N-Succinyl-2-L-amino-6-oxoheptanedioate. Succinyl-CoA + 2,3,4,5-Tetrahydrodipicolinate + H2O <=> CoA + N-Succinyl-2-L-amino-6-oxoheptanedioate (R04365, EC 2.3.1.117). Catalysed by 2,3,4,5-tetrahydropyridine-2,6-dicarboxylate N-succinyltransferase: RM11_0062.
Step 6: N-Succinyl-2-L-amino-6-oxoheptanedioate <=> N-Succinyl-LL-2,6-diaminoheptanedioate. N-Succinyl-LL-2,6-diaminoheptanedioate + 2-Oxoglutarate <=> N-Succinyl-2-L-amino-6-oxoheptanedioate + L-Glutamate (R04475, EC 2.6.1.17). Catalysed by acetylornithine/N-succinyldiaminopimelate aminotransferase: RM11_0096.
Step 7: N-Succinyl-LL-2,6-diaminoheptanedioate <=> LL-2,6-Diaminoheptanedioate. N-Succinyl-LL-2,6-diaminoheptanedioate + H2O <=> Succinate + LL-2,6-Diaminoheptanedioate (R02734, EC 3.5.1.18). Catalysed by succinyl-diaminopimelate desuccinylase: RM11_0044.
Step 8: LL-2,6-Diaminoheptanedioate <=> meso-2,6-Diaminoheptanedioate (R02735, EC 5.1.1.7). Catalysed by diaminopimelate epimerase: RM11_1243.
Step 9: meso-2,6-Diaminoheptanedioate <=> L-Lysine. meso-2,6-Diaminoheptanedioate <=> L-Lysine + CO2 (R00451, EC 4.1.1.20). Catalysed by diaminopimelate decarboxylase: RM11_1202.

Reaction sequence 5
Step 1: ADP <=> dADP. dADP + Thioredoxin disulfide + H2O <=> Thioredoxin + ADP (R02017, EC 1.17.4.1). Catalysed by ribonucleoside-diphosphate reductase alpha chain: RM11_0171; ribonucleoside-diphosphate reductase beta chain: RM11_0172.
Step 2: dADP <=> dATP. ATP + dADP <=> ADP + dATP (R01137, EC 2.7.4.6). Catalysed by nucleoside-diphosphate kinase: RM11_0452.
Step 3: New starting compound: GDP <=> dGDP. dGDP + Thioredoxin disulfide + H2O <=> GDP + Thioredoxin (R02019, EC 1.17.4.1). Catalysed by ribonucleoside-diphosphate reductase alpha chain: RM11_0171; ribonucleoside-diphosphate reductase beta chain: RM11_0172.
Step 4: dGDP <=> dGTP. ATP + dGDP <=> ADP + dGTP (R01857, EC 2.7.4.6). Catalysed by nucleoside-diphosphate kinase: RM11_0452.
Step 5: New starting compound: CDP <=> dCDP. dCDP + Thioredoxin disulfide + H2O <=> Thioredoxin + CDP (R02024, EC 1.17.4.1). Catalysed by ribonucleoside-diphosphate reductase alpha chain: RM11_0171; ribonucleoside-diphosphate reductase beta chain: RM11_0172.
Step 6: dCDP <=> dCTP. ATP + dCDP <=> ADP + dCTP (R02326, EC 2.7.4.6). Catalysed by nucleoside-diphosphate kinase: RM11_0452.
Step 7: New starting compound: UDP <=> dUDP. dUDP + Thioredoxin disulfide + H2O <=> Thioredoxin + UDP (R02018, EC 1.17.4.1). Catalysed by ribonucleoside-diphosphate reductase alpha chain: RM11_0171; ribonucleoside-diphosphate reductase beta chain: RM11_0172.
Step 8: dUDP <=> dUTP. ATP + dUDP <=> ADP + dUTP (R02331, EC 2.7.4.6). Catalysed by nucleoside-diphosphate kinase: RM11_0452.

Reaction sequence 6
Step 1: Phosphoenolpyruvate + D-Erythrose 4-phosphate <=> 2-Dehydro-3-deoxy-D-arabino-heptonate 7-phosphate. Phosphoenolpyruvate + D-Erythrose 4-phosphate + H2O <=> 2-Dehydro-3-deoxy-D-arabino-heptonate 7-phosphate + Orthophosphate (R01826, EC 2.5.1.54). Catalysed by 3-deoxy-7-phosphoheptulonate synthase: RM11_0642.
Step 2: 2-Dehydro-3-deoxy-D-arabino-heptonate 7-phosphate <=> 3-Dehydroquinate. 2-Dehydro-3-deoxy-D-arabino-heptonate 7-phosphate <=> 3-Dehydroquinate + Orthophosphate (R03083, EC 4.2.3.4). Catalysed by 3-dehydroquinate synthase: RM11_1223.
Step 3: 3-Dehydroquinate <=> 3-Dehydroshikimate. 3-Dehydroquinate <=> 3-Dehydroshikimate + H2O (R03084, EC 4.2.1.10). Catalysed by 3-dehydroquinate dehydratase II: RM11_0107.
Step 4: 3-Dehydroshikimate <=> Shikimate. Shikimate + NADP+ <=> 3-Dehydroshikimate + NADPH + H+ (R02413, EC 1.1.1.25). Catalysed by shikimate dehydrogenase: RM11_0003.
Step 5: Shikimate <=> Shikimate 3-phosphate. ATP + Shikimate <=> ADP + Shikimate 3-phosphate (R02412, EC 2.7.1.71). Catalysed by shikimate kinase: RM11_1222.
Step 6: Shikimate 3-phosphate <=> 5-O-(1-Carboxyvinyl)-3-phosphoshikimate. Phosphoenolpyruvate + Shikimate 3-phosphate <=> Orthophosphate + 5-O-(1-Carboxyvinyl)-3-phosphoshikimate (R03460, EC 2.5.1.19). Catalysed by 3-phosphoshikimate 1-carboxyvinyltransferase: RM11_0084.
Step 7: 5-O-(1-Carboxyvinyl)-3-phosphoshikimate <=> Chorismate. 5-O-(1-Carboxyvinyl)-3-phosphoshikimate <=> Chorismate + Orthophosphate (R01714, EC 4.2.3.5). Catalysed by chorismate synthase: RM11_0337.

Reaction sequence 7
Step 1: D-Fructose 6-phosphate <=> D-Glucosamine 6-phosphate. L-Glutamine + D-Fructose 6-phosphate <=> L-Glutamate + D-Glucosamine 6-phosphate (R00768, EC 2.6.1.16). Catalysed by glutamine---fructose-6-phosphate transaminase (isomerizing): RM11_0724.
Step 2: D-Glucosamine 6-phosphate <=> alpha-D-Glucosamine 1-phosphate. alpha-D-Glucosamine 1-phosphate <=> D-Glucosamine 6-phosphate (R02060, EC 5.4.2.10). Catalysed by phosphoglucosamine mutase: RM11_1076.
Step 3: alpha-D-Glucosamine 1-phosphate <=> N-Acetyl-alpha-D-glucosamine 1-phosphate. Acetyl-CoA + alpha-D-Glucosamine 1-phosphate <=> CoA + N-Acetyl-alpha-D-glucosamine 1-phosphate (R05332, EC 2.3.1.157). Catalysed by bifunctional UDP-N-acetylglucosamine pyrophosphorylase / glucosamine-1-phosphate N-acetyltransferase: RM11_0725.
Step 4: N-Acetyl-alpha-D-glucosamine 1-phosphate <=> UDP-N-acetyl-alpha-D-glucosamine. UTP + N-Acetyl-alpha-D-glucosamine 1-phosphate <=> Diphosphate + UDP-N-acetyl-alpha-D-glucosamine (R00416, EC 2.7.7.23). Catalysed by bifunctional UDP-N-acetylglucosamine pyrophosphorylase / glucosamine-1-phosphate N-acetyltransferase: RM11_0725.
Step 5: UDP-N-acetyl-alpha-D-glucosamine <=> UDP-N-acetyl-3-(1-carboxyvinyl)-D-glucosamine. Phosphoenolpyruvate + UDP-N-acetyl-alpha-D-glucosamine <=> UDP-N-acetyl-3-(1-carboxyvinyl)-D-glucosamine + Orthophosphate (R00660, EC 2.5.1.7). Catalysed by UDP-N-acetylglucosamine 1-carboxyvinyltransferase: RM11_1050.
Step 6: UDP-N-acetyl-3-(1-carboxyvinyl)-D-glucosamine <=> UDP-N-acetylmuramate. UDP-N-acetylmuramate + NAD+ <=> UDP-N-acetyl-3-(1-carboxyvinyl)-D-glucosamine + NADH + H+ (R03191, EC 1.3.1.98). Catalysed by UDP-N-acetylmuramate dehydrogenase: RM11_0839. Alternatively: UDP-N-acetylmuramate + NADP+ <=> UDP-N-acetyl-3-(1-carboxyvinyl)-D-glucosamine + NADPH + H+ (R03192, EC 1.3.1.98). Catalysed by UDP-N-acetylmuramate dehydrogenase: RM11_0839.

Reaction sequence 8
Step 1: Glycerone phosphate <=> D-Glyceraldehyde 3-phosphate. D-Glyceraldehyde 3-phosphate <=> Glycerone phosphate (R01015, EC 5.3.1.1). Catalysed by triosephosphate isomerase (TIM): RM11_0468.
Step 2: D-Glyceraldehyde 3-phosphate <=> 3-Phospho-D-glyceroyl phosphate. D-Glyceraldehyde 3-phosphate + Orthophosphate + NAD+ <=> 3-Phospho-D-glyceroyl phosphate + NADH + H+ (R01061, EC 1.2.1.12). Catalysed by glyceraldehyde 3-phosphate dehydrogenase (phosphorylating): RM11_1102.
Step 3: 3-Phospho-D-glyceroyl phosphate <=> 3-Phospho-D-glycerate. ATP + 3-Phospho-D-glycerate <=> ADP + 3-Phospho-D-glyceroyl phosphate (R01512, EC 2.7.2.3). Catalysed by phosphoglycerate kinase: RM11_1101.
Step 4: 3-Phospho-D-glycerate <=> 2-Phospho-D-glycerate. 2-Phospho-D-glycerate <=> 3-Phospho-D-glycerate (R01518, EC 5.4.2.11). Catalysed by 2,3-bisphosphoglycerate-dependent phosphoglycerate mutase: RM11_0924.
Step 5: 2-Phospho-D-glycerate <=> Phosphoenolpyruvate. 2-Phospho-D-glycerate <=> Phosphoenolpyruvate + H2O (R00658, EC 4.2.1.11). Catalysed by enolase 1/2/3: RM11_0472.
Step 6: Phosphoenolpyruvate <=> Pyruvate. ATP + Pyruvate <=> ADP + Phosphoenolpyruvate (R00200, EC 2.7.1.40). Catalysed by pyruvate kinase: RM11_1107.

Reaction sequence 9
Step 1: UDP <=> dUDP. Reaction R02018 (RM11_0171, RM11_0172), as in step 7 of reaction sequence 5.
Step 2: dUDP <=> dUTP. Reaction R02331 (RM11_0452), as in step 8 of reaction sequence 5.
Step 3: dUTP <=> dUMP. dUTP + H2O <=> dUMP + Diphosphate (R02100, EC 3.6.1.23). Catalysed by dUTP diphosphatase: RM11_1071.
Step 4: dUMP <=> dTMP. dUMP + 5,10-Methylenetetrahydrofolate <=> Dihydrofolate + dTMP (R02101, EC 2.1.1.45). Catalysed by thymidylate synthase: RM11_0822.
Step 5: dTMP <=> dTDP. ATP + dTMP <=> ADP + dTDP (R02094, EC 2.7.4.9). Catalysed by dTMP kinase: RM11_0583.
Step 6: dTDP <=> dTTP. ATP + dTDP <=> ADP + dTTP (R02093, EC 2.7.4.6). Catalysed by nucleoside-diphosphate kinase: RM11_0452.

Reaction sequence 10
Step 1: L-Glutamate <=> N-Acetyl-L-glutamate. Acetyl-CoA + L-Glutamate <=> CoA + N-Acetyl-L-glutamate (R00259, EC 2.3.1.1). Catalysed by glutamate N-acetyltransferase / amino-acid N-acetyltransferase: RM11_0178.
Step 2: N-Acetyl-L-glutamate <=> N-Acetyl-L-glutamate 5-phosphate. ATP + N-Acetyl-L-glutamate <=> ADP + N-Acetyl-L-glutamate 5-phosphate (R02649, EC 2.7.2.8). Catalysed by acetylglutamate kinase: RM11_0059.
Step 3: N-Acetyl-L-glutamate 5-phosphate <=> N-Acetyl-L-glutamate 5-semialdehyde. N-Acetyl-L-glutamate 5-semialdehyde + Orthophosphate + NADP+ <=> N-Acetyl-L-glutamate 5-phosphate + NADPH + H+ (R03443, EC 1.2.1.38). Catalysed by N-acetyl-gamma-glutamyl-phosphate reductase: RM11_0517.
Step 4: N-Acetyl-L-glutamate 5-semialdehyde <=> N-Acetylornithine. N-Acetylornithine + 2-Oxoglutarate <=> N-Acetyl-L-glutamate 5-semialdehyde + L-Glutamate (R02283, EC 2.6.1.11). Catalysed by acetylornithine/N-succinyldiaminopimelate aminotransferase: RM11_0096.
Step 5: N-Acetylornithine <=> L-Ornithine. N-Acetylornithine + L-Glutamate <=> L-Ornithine + N-Acetyl-L-glutamate (R02282, EC 2.3.1.35). Catalysed by glutamate N-acetyltransferase / amino-acid N-acetyltransferase: RM11_0178.

Reaction sequence 11
Step 1: IMP <=> Xanthosine 5'-phosphate. IMP + NAD+ + H2O <=> Xanthosine 5'-phosphate + NADH + H+ (R01130, EC 1.1.1.205). Catalysed by IMP dehydrogenase: RM11_0159.
Step 2: Xanthosine 5'-phosphate <=> GMP. ATP + Xanthosine 5'-phosphate + Ammonia <=> AMP + Diphosphate + GMP (R01230, EC 6.3.5.2). Catalysed by GMP synthase (glutamine-hydrolysing): RM11_0161, RM11_1193. Alternatively: ATP + Xanthosine 5'-phosphate + L-Glutamine + H2O <=> AMP + Diphosphate + GMP + L-Glutamate (R01231, EC 6.3.5.2). Catalysed by GMP synthase (glutamine-hydrolysing): RM11_0161, RM11_1193.
Step 3: GMP <=> GDP. ATP + GMP <=> ADP + GDP (R00332, EC 2.7.4.8). Catalysed by guanylate kinase: RM11_0441.
Step 4: GDP <=> GTP. ATP + GDP <=> ADP + GTP (R00330, EC 2.7.4.6). Catalysed by nucleoside-diphosphate kinase: RM11_0452.

Reaction sequence 12
Step 1: UMP <=> UDP. ATP + UMP <=> ADP + UDP (R00158, EC 2.7.4.22). Catalysed by uridylate kinase: RM11_0662.
Step 2: UDP <=> UTP. ATP + UDP <=> ADP + UTP (R00156, EC 2.7.4.6). Catalysed by nucleoside-diphosphate kinase: RM11_0452.

The pathway described above: Metabolic pathways - Bartonella quintana RM-11
KEGG pathway bqr01100
Class: Pathway map
